AGORA2 Lactobacillus agilis DSM 20509: Nucleotide interconversion
Organism: Lactobacillus agilis DSM 20509
48 reactions and 25 genes.
Reactions are grouped by the subsystem they have in other AGORA2 strains.

1. adenine deaminase, EC 3.5.4.2
   Adenine + H2O + H+ => Hypoxanthine + Ammonium  (cytoplasm)
   Genes: FC14_RS00280

2. Adenylate Kinase, EC 2.7.4.3
   AMP + ATP <=> 2 ADP  (cytoplasm)
   Genes: FC14_RS06530

3. ADPribose Diphosphatase, EC 3.6.1.13
   ADPribose + H2O => AMP + 2 H+ + alpha-D-Ribose 5-phosphate  (cytoplasm)
   Genes: FC14_RS03465

4. 3, 5-Bisphosphate Nucleotidase, EC 3.1.3.7, 3.1.3.97
   H2O + adenosine 3,5-bismonophosphate(4-) => AMP + phosphate  (cytoplasm)

5. ATPcytidine 5-Phosphotransferase, EC 2.7.1.213, 2.7.1.48
   ATP + Cytidine => ADP + CMP + H+  (cytoplasm)
   Genes: FC14_RS09705

6. cytidine kinase (GTP), EC 2.7.1.213, 2.7.1.48
   Cytidine + GTP => CMP + GDP + H+  (cytoplasm)
   Genes: FC14_RS09705

7. ITPcytidine 5-phosphotransferase, EC 2.7.4.14
   Cytidine + ITP(3-) => CMP + H+ + IDP(3-)  (cytoplasm)
   Genes: FC14_RS08975

8. Cytidylate Kinase (CMP), EC 2.7.4.14, 2.7.4.25
   ATP + CMP <=> ADP + CDP  (cytoplasm)
   Genes: FC14_RS08975

9. Nucleoside-Diphosphate Kinase (ATP:CDP), EC 2.7.4.6
   ATP + CDP <=> ADP + CTP  (cytoplasm)

10. ribonucleoside-triphosphate reductase (CTP), EC 1.17.4.2
   CTP + Reduced thioredoxin => dCTP + H2O + Oxidized thioredoxin  (cytoplasm)
   Genes: FC14_RS06710

11. Ribonucleoside-Diphosphate Reductase (CDP), EC 1.17.4.1
   CDP + Reduced thioredoxin => dCDP + H2O + Oxidized thioredoxin  (cytoplasm)
   Genes: FC14_RS07800 and FC14_RS07790 and FC14_RS07795

12. Cytidylate Kinase (dCMP), EC 2.7.4.13, 2.7.4.14, 2.7.4.25
   ATP + dCMP <=> ADP + dCDP  (cytoplasm)
   Genes: FC14_RS08975

13. Deoxyuridine Kinase (ATP:Deoxyuridine), EC 2.7.1.145, 2.7.1.21
   ATP + Deoxyuridine => ADP + dUMP + H+  (cytoplasm)
   Genes: FC14_RS04055

14. Thymidylate Synthase, EC 2.1.1.45
   dUMP + 5,10-Methylenetetrahydrofolate => 7,8-Dihydrofolate + dTMP  (cytoplasm)
   Genes: FC14_RS01680

15. DTMP Kinase, EC 2.7.4.12, 2.7.4.13, 2.7.4.9
   ATP + dTMP => ADP + dTDP  (cytoplasm)
   Genes: FC14_RS07840

16. Nucleoside-Diphosphate Kinase (ATP:dTDP), EC 2.7.4.6
   ATP + dTDP <=> ADP + dTTP  (cytoplasm)

17. Inosine hydrolase, EC 3.2.2.8
   H2O + Inosine => Hypoxanthine + D-ribose  (cytoplasm)
   Genes: FC14_RS07940 or FC14_RS04035 or FC14_RS09225

18. Nucleoside-Diphosphate Kinase (ATP:GDP), EC 2.7.4.6
   ATP + GDP <=> ADP + GTP  (cytoplasm)

19. Nucleoside-Diphosphate Kinase (ATP:UDP), EC 2.7.4.6
   ATP + UDP <=> ADP + UTP  (cytoplasm)

20. CTP Synthase (NH3), EC 6.3.4.2
   ATP + Ammonium + UTP => ADP + CTP + 2 H+ + phosphate  (cytoplasm)
   Genes: FC14_RS05515

21. UTPcytidine 5-phosphotransferase, EC 2.7.1.48
   Cytidine + UTP => CMP + H+ + UDP  (cytoplasm)
   Genes: FC14_RS09705

22. ribonucleoside-triphosphate reductase (UTP), EC 1.17.4.2
   Reduced thioredoxin + UTP => dUTP + H2O + Oxidized thioredoxin  (cytoplasm)
   Genes: FC14_RS06710

23. 5-Nucleotidase (AMP), EC 3.1.3.5
   AMP + H2O => Adenosine + phosphate  (cytoplasm)
   Genes: FC14_RS03160

24. Ribonucleoside-Diphosphate Reductase (ADP), EC 1.17.4.1
   ADP + Reduced thioredoxin => dADP + H2O + Oxidized thioredoxin  (cytoplasm)
   Genes: FC14_RS07795 and FC14_RS07800 and FC14_RS07790

25. guanylate kinase (GMPdATP), EC 2.7.4.8
   dATP + GMP <=> dADP + GDP  (cytoplasm)
   Genes: FC14_RS07005

26. ATP:AMP Phosphotransferase Ec:2.7.4.11
   ATP + dAMP(2-) <=> ADP + dADP  (cytoplasm)
   Genes: FC14_RS06530

27. Ribonucleoside-Diphosphate Reductase (GDP), EC 1.17.4.1
   GDP + Reduced thioredoxin => dGDP + H2O + Oxidized thioredoxin  (cytoplasm)
   Genes: FC14_RS07800 and FC14_RS07790 and FC14_RS07795

28. Deoxyguanylate Kinase (dGMP:ATP), EC 2.7.4.12, 2.7.4.13, 2.7.4.8
   ATP + dGMP <=> ADP + dGDP  (cytoplasm)
   Genes: FC14_RS07005

29. Ribonucleoside-Diphosphate Reductase (UDP), EC 1.17.4.1
   Reduced thioredoxin + UDP => dUDP + H2O + Oxidized thioredoxin  (cytoplasm)
   Genes: FC14_RS07795 and FC14_RS07790 and FC14_RS07800

30. ribonucleoside-triphosphate reductase (ATP), EC 1.17.4.2
   ATP + Reduced thioredoxin => dATP + H2O + Oxidized thioredoxin  (cytoplasm)
   Genes: FC14_RS06710

31. ribonucleoside-triphosphate reductase (GTP), EC 1.17.4.2
   GTP + Reduced thioredoxin => dGTP + H2O + Oxidized thioredoxin  (cytoplasm)
   Genes: FC14_RS06710

32. Nucleoside triphosphate tripolyhydrolase, EC 3.1.5.1
   dGTP + H2O => Deoxyguanosine + triphosphate(5-)  (cytoplasm)
   Genes: FC14_RS05530

33. ATP:Deoxyguanosine 5-Phosphotransferase, EC 2.7.1.113
   ATP + Deoxyguanosine => ADP + dGMP + H+  (cytoplasm)
   Genes: (FC14_RS08065 or FC14_RS03065) and (FC14_RS08065 or FC14_RS03065)

34. 5-Nucleotidase (dGMP), EC 3.1.3.5, 3.1.3.89
   dGMP + H2O => Deoxyguanosine + phosphate  (cytoplasm)
   Genes: FC14_RS03160

35. adenylate kinase (Inorganic triphosphate), EC 2.7.4.3
   AMP + triphosphate(5-) <=> ADP + Diphosphate  (cytoplasm)
   Genes: FC14_RS06530

36. Thymidine Kinase (ATP:Thymidine), EC 2.7.1.145, 2.7.1.21
   ATP + Thymidine => ADP + dTMP + H+  (cytoplasm)
   Genes: FC14_RS04055

37. UMP Kinase, EC 2.7.4.14, 2.7.4.22, 2.7.4.4
   ATP + UMP <=> ADP + UDP  (cytoplasm)

38. Adenylosuccinate Synthase, EC 6.3.4.4
   L-aspartate + GTP + IMP => N6-(1,2-Dicarboxyethyl)-AMP + GDP + 2 H+ + phosphate  (cytoplasm)
   Genes: FC14_RS03170

39. Deoxyadenosine Kinase, EC 2.7.1.145, 2.7.1.74, 2.7.1.76
   ATP + 2-deoxyadenosine => ADP + dAMP(2-) + H+  (cytoplasm)
   Genes: (FC14_RS03065 or FC14_RS08065) and (FC14_RS08065 or FC14_RS03065)

40. 5-Nucleotidase (dAMP), EC 3.1.3.5, 3.1.3.89
   dAMP(2-) + H2O => 2-deoxyadenosine + phosphate  (cytoplasm)
   Genes: FC14_RS03160

41. Guanylate Kinase (GMP:ATP), EC 2.7.4.8
   ATP + GMP <=> ADP + GDP  (cytoplasm)
   Genes: FC14_RS07005

42. GMP Reductase, EC 1.7.1.7
   GMP + 2 H+ + NADPH => IMP + NADP+ + Ammonium  (cytoplasm)
   Genes: FC14_RS06805

43. IMP Dehydrogenase, EC 1.1.1.205
   H2O + IMP + NAD+ => H+ + NADH + Xanthosine 5-phosphate  (cytoplasm)
   Genes: FC14_RS05290

44. GMP Synthase, EC 6.3.5.2
   ATP + L-glutamine + H2O + Xanthosine 5-phosphate => AMP + L-glutamate + GMP + 2 H+ + Diphosphate  (cytoplasm)
   Genes: FC14_RS05320

45. 5-Nucleotidase (GMP), EC 3.1.3.5
   GMP + H2O => Guanosine + phosphate  (cytoplasm)
   Genes: FC14_RS03160

46. Guanosine ribohydrolase, EC 3.2.2.1
   Guanosine + H2O => Guanine + D-ribose  (cytoplasm)
   Genes: FC14_RS09225 or FC14_RS04035 or FC14_RS07940

47. 5-Nucleotidase (XMP), EC 3.1.3.5
   H2O + Xanthosine 5-phosphate => phosphate + xanthosine  (cytoplasm)
   Genes: FC14_RS03160

48. Xanthosine hydrolase, EC 3.2.2.8
   H2O + xanthosine => D-ribose + Xanthine  (cytoplasm)
   Genes: FC14_RS07940 or FC14_RS04035 or FC14_RS09225

Genes: FC14_RS00280, FC14_RS06530, FC14_RS03465, FC14_RS03170, FC14_RS05515, FC14_RS09705, FC14_RS08975, FC14_RS03065, FC14_RS08065, FC14_RS07005, FC14_RS07840, FC14_RS04055, FC14_RS06805, FC14_RS05320, FC14_RS09225, FC14_RS04035, FC14_RS07940, FC14_RS05290, FC14_RS03160, FC14_RS05530, FC14_RS07795, FC14_RS07800, FC14_RS07790, FC14_RS06710, FC14_RS01680